Estrogen metabolism in Homo sapiens (part 7 of 7)
Subsystem of ecModel (SysBioChalmers/EnzymeConstrained_humanModels), a genome-scale metabolic model of Homo sapiens. It holds 1503 reactions and 81 genes.

1280. (reversible) (No2)
   2.0276e-07 prot_Q9H4Y5 [extracellular] + pmet_HMR_2086_REV [peroxisome] -> 4-hydroxyestrone-2-S-glutathione [peroxisome]
   Genes: GSTO2

1281. (reversible) (No3)
   2.0276e-07 prot_P09211 [extracellular] + pmet_HMR_2086_REV [peroxisome] -> 4-hydroxyestrone-2-S-glutathione [peroxisome]
   Genes: GSTP1

1282. (reversible) (No4)
   2.0276e-07 prot_Q99735 [extracellular] + pmet_HMR_2086_REV [peroxisome] -> 4-hydroxyestrone-2-S-glutathione [peroxisome]
   Genes: MGST2

1283. (reversible) (No5)
   2.0276e-07 prot_O43708 [extracellular] + pmet_HMR_2086_REV [peroxisome] -> 4-hydroxyestrone-2-S-glutathione [peroxisome]
   Genes: GSTZ1

1284. (reversible) (No6)
   2.0276e-07 prot_P0CG30 [extracellular] + pmet_HMR_2086_REV [peroxisome] -> 4-hydroxyestrone-2-S-glutathione [peroxisome]
   Genes: GSTT2B

1285. (reversible) (No7)
   2.0276e-07 prot_P09488 [extracellular] + pmet_HMR_2086_REV [peroxisome] -> 4-hydroxyestrone-2-S-glutathione [peroxisome]
   Genes: GSTM1

1286. (reversible) (No8)
   2.0276e-07 prot_P46439 [extracellular] + pmet_HMR_2086_REV [peroxisome] -> 4-hydroxyestrone-2-S-glutathione [peroxisome]
   Genes: GSTM5

1287. (reversible) (No9)
   2.0276e-07 prot_P21266 [extracellular] + pmet_HMR_2086_REV [peroxisome] -> 4-hydroxyestrone-2-S-glutathione [peroxisome]
   Genes: GSTM3

1288. (reversible) (No10)
   2.0276e-07 prot_O14880 [extracellular] + pmet_HMR_2086_REV [peroxisome] -> 4-hydroxyestrone-2-S-glutathione [peroxisome]
   Genes: MGST3

1289. (reversible) (No11)
   2.0276e-07 prot_P78417 [extracellular] + pmet_HMR_2086_REV [peroxisome] -> 4-hydroxyestrone-2-S-glutathione [peroxisome]
   Genes: GSTO1

1290. (reversible) (No12)
   2.0276e-07 prot_O60760 [extracellular] + pmet_HMR_2086_REV [peroxisome] -> 4-hydroxyestrone-2-S-glutathione [peroxisome]
   Genes: HPGDS

1291. (reversible) (No13)
   2.0276e-07 prot_Q03013 [extracellular] + pmet_HMR_2086_REV [peroxisome] -> 4-hydroxyestrone-2-S-glutathione [peroxisome]
   Genes: GSTM4

1292. (reversible) (No14)
   2.0276e-07 prot_O15217 [extracellular] + pmet_HMR_2086_REV [peroxisome] -> 4-hydroxyestrone-2-S-glutathione [peroxisome]
   Genes: GSTA4

1293. (reversible) (No15)
   2.0276e-07 prot_Q16772 [extracellular] + pmet_HMR_2086_REV [peroxisome] -> 4-hydroxyestrone-2-S-glutathione [peroxisome]
   Genes: GSTA3

1294. (reversible) (No16)
   2.0276e-07 prot_Q7RTV2 [extracellular] + pmet_HMR_2086_REV [peroxisome] -> 4-hydroxyestrone-2-S-glutathione [peroxisome]
   Genes: GSTA5

1295. (reversible) (No17)
   2.0276e-07 prot_Q9Y2Q3 [extracellular] + pmet_HMR_2086_REV [peroxisome] -> 4-hydroxyestrone-2-S-glutathione [peroxisome]
   Genes: GSTK1

1296. (reversible) (No18)
   2.0276e-07 prot_P28161 [extracellular] + pmet_HMR_2086_REV [peroxisome] -> 4-hydroxyestrone-2-S-glutathione [peroxisome]
   Genes: GSTM2

1297. (reversible) (No19)
   2.0276e-07 prot_P08263 [extracellular] + pmet_HMR_2086_REV [peroxisome] -> 4-hydroxyestrone-2-S-glutathione [peroxisome]
   Genes: GSTA1

1298. (reversible) (No20)
   2.0276e-07 prot_P09210 [extracellular] + pmet_HMR_2086_REV [peroxisome] -> 4-hydroxyestrone-2-S-glutathione [peroxisome]
   Genes: GSTA2

1299. (reversible) (No21)
   2.0276e-07 prot_P30711 [extracellular] + pmet_HMR_2086_REV [peroxisome] -> 4-hydroxyestrone-2-S-glutathione [peroxisome]
   Genes: GSTT1

1300. (reversible) (No2)
   2.8935e-08 prot_Q9H4Y5 [extracellular] + pmet_HMR_2113_REV [peroxisome] -> 17beta-estradiol-2,3-quinone [peroxisome] + GSH [peroxisome]
   Genes: GSTO2

1301. (reversible) (No3)
   2.8935e-08 prot_P09211 [extracellular] + pmet_HMR_2113_REV [peroxisome] -> 17beta-estradiol-2,3-quinone [peroxisome] + GSH [peroxisome]
   Genes: GSTP1

1302. (reversible) (No4)
   2.8935e-08 prot_Q99735 [extracellular] + pmet_HMR_2113_REV [peroxisome] -> 17beta-estradiol-2,3-quinone [peroxisome] + GSH [peroxisome]
   Genes: MGST2

1303. (reversible) (No5)
   2.8935e-08 prot_O43708 [extracellular] + pmet_HMR_2113_REV [peroxisome] -> 17beta-estradiol-2,3-quinone [peroxisome] + GSH [peroxisome]
   Genes: GSTZ1

1304. (reversible) (No6)
   2.8935e-08 prot_P0CG30 [extracellular] + pmet_HMR_2113_REV [peroxisome] -> 17beta-estradiol-2,3-quinone [peroxisome] + GSH [peroxisome]
   Genes: GSTT2B

1305. (reversible) (No7)
   2.8935e-08 prot_P09488 [extracellular] + pmet_HMR_2113_REV [peroxisome] -> 17beta-estradiol-2,3-quinone [peroxisome] + GSH [peroxisome]
   Genes: GSTM1

1306. (reversible) (No8)
   2.8935e-08 prot_P46439 [extracellular] + pmet_HMR_2113_REV [peroxisome] -> 17beta-estradiol-2,3-quinone [peroxisome] + GSH [peroxisome]
   Genes: GSTM5

1307. (reversible) (No9)
   2.8935e-08 prot_P21266 [extracellular] + pmet_HMR_2113_REV [peroxisome] -> 17beta-estradiol-2,3-quinone [peroxisome] + GSH [peroxisome]
   Genes: GSTM3

1308. (reversible) (No10)
   2.8935e-08 prot_O14880 [extracellular] + pmet_HMR_2113_REV [peroxisome] -> 17beta-estradiol-2,3-quinone [peroxisome] + GSH [peroxisome]
   Genes: MGST3

1309. (reversible) (No11)
   2.8935e-08 prot_P78417 [extracellular] + pmet_HMR_2113_REV [peroxisome] -> 17beta-estradiol-2,3-quinone [peroxisome] + GSH [peroxisome]
   Genes: GSTO1

1310. (reversible) (No12)
   2.8935e-08 prot_O60760 [extracellular] + pmet_HMR_2113_REV [peroxisome] -> 17beta-estradiol-2,3-quinone [peroxisome] + GSH [peroxisome]
   Genes: HPGDS

1311. (reversible) (No13)
   2.8935e-08 prot_Q03013 [extracellular] + pmet_HMR_2113_REV [peroxisome] -> 17beta-estradiol-2,3-quinone [peroxisome] + GSH [peroxisome]
   Genes: GSTM4

1312. (reversible) (No14)
   2.8935e-08 prot_O15217 [extracellular] + pmet_HMR_2113_REV [peroxisome] -> 17beta-estradiol-2,3-quinone [peroxisome] + GSH [peroxisome]
   Genes: GSTA4

1313. (reversible) (No15)
   2.8935e-08 prot_Q16772 [extracellular] + pmet_HMR_2113_REV [peroxisome] -> 17beta-estradiol-2,3-quinone [peroxisome] + GSH [peroxisome]
   Genes: GSTA3

1314. (reversible) (No16)
   2.8935e-08 prot_Q7RTV2 [extracellular] + pmet_HMR_2113_REV [peroxisome] -> 17beta-estradiol-2,3-quinone [peroxisome] + GSH [peroxisome]
   Genes: GSTA5

1315. (reversible) (No17)
   2.8935e-08 prot_Q9Y2Q3 [extracellular] + pmet_HMR_2113_REV [peroxisome] -> 17beta-estradiol-2,3-quinone [peroxisome] + GSH [peroxisome]
   Genes: GSTK1

1316. (reversible) (No18)
   2.8935e-08 prot_P28161 [extracellular] + pmet_HMR_2113_REV [peroxisome] -> 17beta-estradiol-2,3-quinone [peroxisome] + GSH [peroxisome]
   Genes: GSTM2

1317. (reversible) (No19)
   2.8935e-08 prot_P08263 [extracellular] + pmet_HMR_2113_REV [peroxisome] -> 17beta-estradiol-2,3-quinone [peroxisome] + GSH [peroxisome]
   Genes: GSTA1

1318. (reversible) (No20)
   2.8935e-08 prot_P09210 [extracellular] + pmet_HMR_2113_REV [peroxisome] -> 17beta-estradiol-2,3-quinone [peroxisome] + GSH [peroxisome]
   Genes: GSTA2

1319. (reversible) (No21)
   2.8935e-08 prot_P30711 [extracellular] + pmet_HMR_2113_REV [peroxisome] -> 17beta-estradiol-2,3-quinone [peroxisome] + GSH [peroxisome]
   Genes: GSTT1

1320. (No2)
   2.0276e-07 prot_Q9H4Y5 [extracellular] + pmet_HMR_2113 [peroxisome] -> 2-hydroxy-17beta-estradiol-1-S-glutathione [peroxisome]
   Genes: GSTO2

1321. (No3)
   2.0276e-07 prot_P09211 [extracellular] + pmet_HMR_2113 [peroxisome] -> 2-hydroxy-17beta-estradiol-1-S-glutathione [peroxisome]
   Genes: GSTP1

1322. (No4)
   2.0276e-07 prot_Q99735 [extracellular] + pmet_HMR_2113 [peroxisome] -> 2-hydroxy-17beta-estradiol-1-S-glutathione [peroxisome]
   Genes: MGST2

1323. (No5)
   2.0276e-07 prot_O43708 [extracellular] + pmet_HMR_2113 [peroxisome] -> 2-hydroxy-17beta-estradiol-1-S-glutathione [peroxisome]
   Genes: GSTZ1

1324. (No6)
   2.0276e-07 prot_P0CG30 [extracellular] + pmet_HMR_2113 [peroxisome] -> 2-hydroxy-17beta-estradiol-1-S-glutathione [peroxisome]
   Genes: GSTT2B

1325. (No7)
   2.0276e-07 prot_P09488 [extracellular] + pmet_HMR_2113 [peroxisome] -> 2-hydroxy-17beta-estradiol-1-S-glutathione [peroxisome]
   Genes: GSTM1

1326. (No8)
   2.0276e-07 prot_P46439 [extracellular] + pmet_HMR_2113 [peroxisome] -> 2-hydroxy-17beta-estradiol-1-S-glutathione [peroxisome]
   Genes: GSTM5

1327. (No9)
   2.0276e-07 prot_P21266 [extracellular] + pmet_HMR_2113 [peroxisome] -> 2-hydroxy-17beta-estradiol-1-S-glutathione [peroxisome]
   Genes: GSTM3

1328. (No10)
   2.0276e-07 prot_O14880 [extracellular] + pmet_HMR_2113 [peroxisome] -> 2-hydroxy-17beta-estradiol-1-S-glutathione [peroxisome]
   Genes: MGST3

1329. (No11)
   2.0276e-07 prot_P78417 [extracellular] + pmet_HMR_2113 [peroxisome] -> 2-hydroxy-17beta-estradiol-1-S-glutathione [peroxisome]
   Genes: GSTO1

1330. (No12)
   2.0276e-07 prot_O60760 [extracellular] + pmet_HMR_2113 [peroxisome] -> 2-hydroxy-17beta-estradiol-1-S-glutathione [peroxisome]
   Genes: HPGDS

1331. (No13)
   2.0276e-07 prot_Q03013 [extracellular] + pmet_HMR_2113 [peroxisome] -> 2-hydroxy-17beta-estradiol-1-S-glutathione [peroxisome]
   Genes: GSTM4

1332. (No14)
   2.0276e-07 prot_O15217 [extracellular] + pmet_HMR_2113 [peroxisome] -> 2-hydroxy-17beta-estradiol-1-S-glutathione [peroxisome]
   Genes: GSTA4

1333. (No15)
   2.0276e-07 prot_Q16772 [extracellular] + pmet_HMR_2113 [peroxisome] -> 2-hydroxy-17beta-estradiol-1-S-glutathione [peroxisome]
   Genes: GSTA3

1334. (No16)
   2.0276e-07 prot_Q7RTV2 [extracellular] + pmet_HMR_2113 [peroxisome] -> 2-hydroxy-17beta-estradiol-1-S-glutathione [peroxisome]
   Genes: GSTA5

1335. (No17)
   2.0276e-07 prot_Q9Y2Q3 [extracellular] + pmet_HMR_2113 [peroxisome] -> 2-hydroxy-17beta-estradiol-1-S-glutathione [peroxisome]
   Genes: GSTK1

1336. (No18)
   2.0276e-07 prot_P28161 [extracellular] + pmet_HMR_2113 [peroxisome] -> 2-hydroxy-17beta-estradiol-1-S-glutathione [peroxisome]
   Genes: GSTM2

1337. (No19)
   2.0276e-07 prot_P08263 [extracellular] + pmet_HMR_2113 [peroxisome] -> 2-hydroxy-17beta-estradiol-1-S-glutathione [peroxisome]
   Genes: GSTA1

1338. (No20)
   2.0276e-07 prot_P09210 [extracellular] + pmet_HMR_2113 [peroxisome] -> 2-hydroxy-17beta-estradiol-1-S-glutathione [peroxisome]
   Genes: GSTA2

1339. (No21)
   2.0276e-07 prot_P30711 [extracellular] + pmet_HMR_2113 [peroxisome] -> 2-hydroxy-17beta-estradiol-1-S-glutathione [peroxisome]
   Genes: GSTT1

1340. (reversible) (No2)
   2.8935e-08 prot_Q9H4Y5 [extracellular] + pmet_HMR_2109_REV [peroxisome] -> 17beta-estradiol-2,3-quinone [peroxisome] + GSH [peroxisome]
   Genes: GSTO2

1341. (reversible) (No3)
   2.8935e-08 prot_P09211 [extracellular] + pmet_HMR_2109_REV [peroxisome] -> 17beta-estradiol-2,3-quinone [peroxisome] + GSH [peroxisome]
   Genes: GSTP1

1342. (reversible) (No4)
   2.8935e-08 prot_Q99735 [extracellular] + pmet_HMR_2109_REV [peroxisome] -> 17beta-estradiol-2,3-quinone [peroxisome] + GSH [peroxisome]
   Genes: MGST2

1343. (reversible) (No5)
   2.8935e-08 prot_O43708 [extracellular] + pmet_HMR_2109_REV [peroxisome] -> 17beta-estradiol-2,3-quinone [peroxisome] + GSH [peroxisome]
   Genes: GSTZ1

1344. (reversible) (No6)
   2.8935e-08 prot_P0CG30 [extracellular] + pmet_HMR_2109_REV [peroxisome] -> 17beta-estradiol-2,3-quinone [peroxisome] + GSH [peroxisome]
   Genes: GSTT2B

1345. (reversible) (No7)
   2.8935e-08 prot_P09488 [extracellular] + pmet_HMR_2109_REV [peroxisome] -> 17beta-estradiol-2,3-quinone [peroxisome] + GSH [peroxisome]
   Genes: GSTM1

1346. (reversible) (No8)
   2.8935e-08 prot_P46439 [extracellular] + pmet_HMR_2109_REV [peroxisome] -> 17beta-estradiol-2,3-quinone [peroxisome] + GSH [peroxisome]
   Genes: GSTM5

1347. (reversible) (No9)
   2.8935e-08 prot_P21266 [extracellular] + pmet_HMR_2109_REV [peroxisome] -> 17beta-estradiol-2,3-quinone [peroxisome] + GSH [peroxisome]
   Genes: GSTM3

1348. (reversible) (No10)
   2.8935e-08 prot_O14880 [extracellular] + pmet_HMR_2109_REV [peroxisome] -> 17beta-estradiol-2,3-quinone [peroxisome] + GSH [peroxisome]
   Genes: MGST3

1349. (reversible) (No11)
   2.8935e-08 prot_P78417 [extracellular] + pmet_HMR_2109_REV [peroxisome] -> 17beta-estradiol-2,3-quinone [peroxisome] + GSH [peroxisome]
   Genes: GSTO1

1350. (reversible) (No12)
   2.8935e-08 prot_O60760 [extracellular] + pmet_HMR_2109_REV [peroxisome] -> 17beta-estradiol-2,3-quinone [peroxisome] + GSH [peroxisome]
   Genes: HPGDS

1351. (reversible) (No13)
   2.8935e-08 prot_Q03013 [extracellular] + pmet_HMR_2109_REV [peroxisome] -> 17beta-estradiol-2,3-quinone [peroxisome] + GSH [peroxisome]
   Genes: GSTM4

1352. (reversible) (No14)
   2.8935e-08 prot_O15217 [extracellular] + pmet_HMR_2109_REV [peroxisome] -> 17beta-estradiol-2,3-quinone [peroxisome] + GSH [peroxisome]
   Genes: GSTA4

1353. (reversible) (No15)
   2.8935e-08 prot_Q16772 [extracellular] + pmet_HMR_2109_REV [peroxisome] -> 17beta-estradiol-2,3-quinone [peroxisome] + GSH [peroxisome]
   Genes: GSTA3

1354. (reversible) (No16)
   2.8935e-08 prot_Q7RTV2 [extracellular] + pmet_HMR_2109_REV [peroxisome] -> 17beta-estradiol-2,3-quinone [peroxisome] + GSH [peroxisome]
   Genes: GSTA5

1355. (reversible) (No17)
   2.8935e-08 prot_Q9Y2Q3 [extracellular] + pmet_HMR_2109_REV [peroxisome] -> 17beta-estradiol-2,3-quinone [peroxisome] + GSH [peroxisome]
   Genes: GSTK1

1356. (reversible) (No18)
   2.8935e-08 prot_P28161 [extracellular] + pmet_HMR_2109_REV [peroxisome] -> 17beta-estradiol-2,3-quinone [peroxisome] + GSH [peroxisome]
   Genes: GSTM2

1357. (reversible) (No19)
   2.8935e-08 prot_P08263 [extracellular] + pmet_HMR_2109_REV [peroxisome] -> 17beta-estradiol-2,3-quinone [peroxisome] + GSH [peroxisome]
   Genes: GSTA1

1358. (reversible) (No20)
   2.8935e-08 prot_P09210 [extracellular] + pmet_HMR_2109_REV [peroxisome] -> 17beta-estradiol-2,3-quinone [peroxisome] + GSH [peroxisome]
   Genes: GSTA2

1359. (reversible) (No21)
   2.8935e-08 prot_P30711 [extracellular] + pmet_HMR_2109_REV [peroxisome] -> 17beta-estradiol-2,3-quinone [peroxisome] + GSH [peroxisome]
   Genes: GSTT1

1360. (No2)
   2.0276e-07 prot_Q9H4Y5 [extracellular] + pmet_HMR_2109 [peroxisome] -> 2-hydroxy-17beta-estradiol-4-S-glutathione [peroxisome]
   Genes: GSTO2

1361. (No3)
   2.0276e-07 prot_P09211 [extracellular] + pmet_HMR_2109 [peroxisome] -> 2-hydroxy-17beta-estradiol-4-S-glutathione [peroxisome]
   Genes: GSTP1

1362. (No4)
   2.0276e-07 prot_Q99735 [extracellular] + pmet_HMR_2109 [peroxisome] -> 2-hydroxy-17beta-estradiol-4-S-glutathione [peroxisome]
   Genes: MGST2

1363. (No5)
   2.0276e-07 prot_O43708 [extracellular] + pmet_HMR_2109 [peroxisome] -> 2-hydroxy-17beta-estradiol-4-S-glutathione [peroxisome]
   Genes: GSTZ1

1364. (No6)
   2.0276e-07 prot_P0CG30 [extracellular] + pmet_HMR_2109 [peroxisome] -> 2-hydroxy-17beta-estradiol-4-S-glutathione [peroxisome]
   Genes: GSTT2B

1365. (No7)
   2.0276e-07 prot_P09488 [extracellular] + pmet_HMR_2109 [peroxisome] -> 2-hydroxy-17beta-estradiol-4-S-glutathione [peroxisome]
   Genes: GSTM1

1366. (No8)
   2.0276e-07 prot_P46439 [extracellular] + pmet_HMR_2109 [peroxisome] -> 2-hydroxy-17beta-estradiol-4-S-glutathione [peroxisome]
   Genes: GSTM5

1367. (No9)
   2.0276e-07 prot_P21266 [extracellular] + pmet_HMR_2109 [peroxisome] -> 2-hydroxy-17beta-estradiol-4-S-glutathione [peroxisome]
   Genes: GSTM3

1368. (No10)
   2.0276e-07 prot_O14880 [extracellular] + pmet_HMR_2109 [peroxisome] -> 2-hydroxy-17beta-estradiol-4-S-glutathione [peroxisome]
   Genes: MGST3

1369. (No11)
   2.0276e-07 prot_P78417 [extracellular] + pmet_HMR_2109 [peroxisome] -> 2-hydroxy-17beta-estradiol-4-S-glutathione [peroxisome]
   Genes: GSTO1

1370. (No12)
   2.0276e-07 prot_O60760 [extracellular] + pmet_HMR_2109 [peroxisome] -> 2-hydroxy-17beta-estradiol-4-S-glutathione [peroxisome]
   Genes: HPGDS

1371. (No13)
   2.0276e-07 prot_Q03013 [extracellular] + pmet_HMR_2109 [peroxisome] -> 2-hydroxy-17beta-estradiol-4-S-glutathione [peroxisome]
   Genes: GSTM4

1372. (No14)
   2.0276e-07 prot_O15217 [extracellular] + pmet_HMR_2109 [peroxisome] -> 2-hydroxy-17beta-estradiol-4-S-glutathione [peroxisome]
   Genes: GSTA4

1373. (No15)
   2.0276e-07 prot_Q16772 [extracellular] + pmet_HMR_2109 [peroxisome] -> 2-hydroxy-17beta-estradiol-4-S-glutathione [peroxisome]
   Genes: GSTA3

1374. (No16)
   2.0276e-07 prot_Q7RTV2 [extracellular] + pmet_HMR_2109 [peroxisome] -> 2-hydroxy-17beta-estradiol-4-S-glutathione [peroxisome]
   Genes: GSTA5

1375. (No17)
   2.0276e-07 prot_Q9Y2Q3 [extracellular] + pmet_HMR_2109 [peroxisome] -> 2-hydroxy-17beta-estradiol-4-S-glutathione [peroxisome]
   Genes: GSTK1

1376. (No18)
   2.0276e-07 prot_P28161 [extracellular] + pmet_HMR_2109 [peroxisome] -> 2-hydroxy-17beta-estradiol-4-S-glutathione [peroxisome]
   Genes: GSTM2

1377. (No19)
   2.0276e-07 prot_P08263 [extracellular] + pmet_HMR_2109 [peroxisome] -> 2-hydroxy-17beta-estradiol-4-S-glutathione [peroxisome]
   Genes: GSTA1

1378. (No20)
   2.0276e-07 prot_P09210 [extracellular] + pmet_HMR_2109 [peroxisome] -> 2-hydroxy-17beta-estradiol-4-S-glutathione [peroxisome]
   Genes: GSTA2

1379. (No21)
   2.0276e-07 prot_P30711 [extracellular] + pmet_HMR_2109 [peroxisome] -> 2-hydroxy-17beta-estradiol-4-S-glutathione [peroxisome]
   Genes: GSTT1

1380. (reversible) (No2)
   2.8935e-08 prot_Q9H4Y5 [extracellular] + pmet_HMR_2098_REV [peroxisome] -> 17beta-estradiol-3,4-quinone [peroxisome] + GSH [peroxisome]
   Genes: GSTO2

1381. (reversible) (No3)
   2.8935e-08 prot_P09211 [extracellular] + pmet_HMR_2098_REV [peroxisome] -> 17beta-estradiol-3,4-quinone [peroxisome] + GSH [peroxisome]
   Genes: GSTP1

1382. (reversible) (No4)
   2.8935e-08 prot_Q99735 [extracellular] + pmet_HMR_2098_REV [peroxisome] -> 17beta-estradiol-3,4-quinone [peroxisome] + GSH [peroxisome]
   Genes: MGST2

1383. (reversible) (No5)
   2.8935e-08 prot_O43708 [extracellular] + pmet_HMR_2098_REV [peroxisome] -> 17beta-estradiol-3,4-quinone [peroxisome] + GSH [peroxisome]
   Genes: GSTZ1

1384. (reversible) (No6)
   2.8935e-08 prot_P0CG30 [extracellular] + pmet_HMR_2098_REV [peroxisome] -> 17beta-estradiol-3,4-quinone [peroxisome] + GSH [peroxisome]
   Genes: GSTT2B

1385. (reversible) (No7)
   2.8935e-08 prot_P09488 [extracellular] + pmet_HMR_2098_REV [peroxisome] -> 17beta-estradiol-3,4-quinone [peroxisome] + GSH [peroxisome]
   Genes: GSTM1

1386. (reversible) (No8)
   2.8935e-08 prot_P46439 [extracellular] + pmet_HMR_2098_REV [peroxisome] -> 17beta-estradiol-3,4-quinone [peroxisome] + GSH [peroxisome]
   Genes: GSTM5

1387. (reversible) (No9)
   2.8935e-08 prot_P21266 [extracellular] + pmet_HMR_2098_REV [peroxisome] -> 17beta-estradiol-3,4-quinone [peroxisome] + GSH [peroxisome]
   Genes: GSTM3

1388. (reversible) (No10)
   2.8935e-08 prot_O14880 [extracellular] + pmet_HMR_2098_REV [peroxisome] -> 17beta-estradiol-3,4-quinone [peroxisome] + GSH [peroxisome]
   Genes: MGST3

1389. (reversible) (No11)
   2.8935e-08 prot_P78417 [extracellular] + pmet_HMR_2098_REV [peroxisome] -> 17beta-estradiol-3,4-quinone [peroxisome] + GSH [peroxisome]
   Genes: GSTO1

1390. (reversible) (No12)
   2.8935e-08 prot_O60760 [extracellular] + pmet_HMR_2098_REV [peroxisome] -> 17beta-estradiol-3,4-quinone [peroxisome] + GSH [peroxisome]
   Genes: HPGDS

1391. (reversible) (No13)
   2.8935e-08 prot_Q03013 [extracellular] + pmet_HMR_2098_REV [peroxisome] -> 17beta-estradiol-3,4-quinone [peroxisome] + GSH [peroxisome]
   Genes: GSTM4

1392. (reversible) (No14)
   2.8935e-08 prot_O15217 [extracellular] + pmet_HMR_2098_REV [peroxisome] -> 17beta-estradiol-3,4-quinone [peroxisome] + GSH [peroxisome]
   Genes: GSTA4

1393. (reversible) (No15)
   2.8935e-08 prot_Q16772 [extracellular] + pmet_HMR_2098_REV [peroxisome] -> 17beta-estradiol-3,4-quinone [peroxisome] + GSH [peroxisome]
   Genes: GSTA3

1394. (reversible) (No16)
   2.8935e-08 prot_Q7RTV2 [extracellular] + pmet_HMR_2098_REV [peroxisome] -> 17beta-estradiol-3,4-quinone [peroxisome] + GSH [peroxisome]
   Genes: GSTA5

1395. (reversible) (No17)
   2.8935e-08 prot_Q9Y2Q3 [extracellular] + pmet_HMR_2098_REV [peroxisome] -> 17beta-estradiol-3,4-quinone [peroxisome] + GSH [peroxisome]
   Genes: GSTK1

1396. (reversible) (No18)
   2.8935e-08 prot_P28161 [extracellular] + pmet_HMR_2098_REV [peroxisome] -> 17beta-estradiol-3,4-quinone [peroxisome] + GSH [peroxisome]
   Genes: GSTM2

1397. (reversible) (No19)
   2.8935e-08 prot_P08263 [extracellular] + pmet_HMR_2098_REV [peroxisome] -> 17beta-estradiol-3,4-quinone [peroxisome] + GSH [peroxisome]
   Genes: GSTA1

1398. (reversible) (No20)
   2.8935e-08 prot_P09210 [extracellular] + pmet_HMR_2098_REV [peroxisome] -> 17beta-estradiol-3,4-quinone [peroxisome] + GSH [peroxisome]
   Genes: GSTA2

1399. (reversible) (No21)
   2.8935e-08 prot_P30711 [extracellular] + pmet_HMR_2098_REV [peroxisome] -> 17beta-estradiol-3,4-quinone [peroxisome] + GSH [peroxisome]
   Genes: GSTT1

1400. (No2)
   2.0276e-07 prot_Q9H4Y5 [extracellular] + pmet_HMR_2098 [peroxisome] -> 4-hydroxy-17beta-estradiol-2-S-glutathione [peroxisome]
   Genes: GSTO2

1401. (No3)
   2.0276e-07 prot_P09211 [extracellular] + pmet_HMR_2098 [peroxisome] -> 4-hydroxy-17beta-estradiol-2-S-glutathione [peroxisome]
   Genes: GSTP1

1402. (No4)
   2.0276e-07 prot_Q99735 [extracellular] + pmet_HMR_2098 [peroxisome] -> 4-hydroxy-17beta-estradiol-2-S-glutathione [peroxisome]
   Genes: MGST2

1403. (No5)
   2.0276e-07 prot_O43708 [extracellular] + pmet_HMR_2098 [peroxisome] -> 4-hydroxy-17beta-estradiol-2-S-glutathione [peroxisome]
   Genes: GSTZ1

1404. (No6)
   2.0276e-07 prot_P0CG30 [extracellular] + pmet_HMR_2098 [peroxisome] -> 4-hydroxy-17beta-estradiol-2-S-glutathione [peroxisome]
   Genes: GSTT2B

1405. (No7)
   2.0276e-07 prot_P09488 [extracellular] + pmet_HMR_2098 [peroxisome] -> 4-hydroxy-17beta-estradiol-2-S-glutathione [peroxisome]
   Genes: GSTM1

1406. (No8)
   2.0276e-07 prot_P46439 [extracellular] + pmet_HMR_2098 [peroxisome] -> 4-hydroxy-17beta-estradiol-2-S-glutathione [peroxisome]
   Genes: GSTM5

1407. (No9)
   2.0276e-07 prot_P21266 [extracellular] + pmet_HMR_2098 [peroxisome] -> 4-hydroxy-17beta-estradiol-2-S-glutathione [peroxisome]
   Genes: GSTM3

1408. (No10)
   2.0276e-07 prot_O14880 [extracellular] + pmet_HMR_2098 [peroxisome] -> 4-hydroxy-17beta-estradiol-2-S-glutathione [peroxisome]
   Genes: MGST3

1409. (No11)
   2.0276e-07 prot_P78417 [extracellular] + pmet_HMR_2098 [peroxisome] -> 4-hydroxy-17beta-estradiol-2-S-glutathione [peroxisome]
   Genes: GSTO1

1410. (No12)
   2.0276e-07 prot_O60760 [extracellular] + pmet_HMR_2098 [peroxisome] -> 4-hydroxy-17beta-estradiol-2-S-glutathione [peroxisome]
   Genes: HPGDS

1411. (No13)
   2.0276e-07 prot_Q03013 [extracellular] + pmet_HMR_2098 [peroxisome] -> 4-hydroxy-17beta-estradiol-2-S-glutathione [peroxisome]
   Genes: GSTM4

1412. (No14)
   2.0276e-07 prot_O15217 [extracellular] + pmet_HMR_2098 [peroxisome] -> 4-hydroxy-17beta-estradiol-2-S-glutathione [peroxisome]
   Genes: GSTA4

1413. (No15)
   2.0276e-07 prot_Q16772 [extracellular] + pmet_HMR_2098 [peroxisome] -> 4-hydroxy-17beta-estradiol-2-S-glutathione [peroxisome]
   Genes: GSTA3

1414. (No16)
   2.0276e-07 prot_Q7RTV2 [extracellular] + pmet_HMR_2098 [peroxisome] -> 4-hydroxy-17beta-estradiol-2-S-glutathione [peroxisome]
   Genes: GSTA5

1415. (No17)
   2.0276e-07 prot_Q9Y2Q3 [extracellular] + pmet_HMR_2098 [peroxisome] -> 4-hydroxy-17beta-estradiol-2-S-glutathione [peroxisome]
   Genes: GSTK1

1416. (No18)
   2.0276e-07 prot_P28161 [extracellular] + pmet_HMR_2098 [peroxisome] -> 4-hydroxy-17beta-estradiol-2-S-glutathione [peroxisome]
   Genes: GSTM2

1417. (No19)
   2.0276e-07 prot_P08263 [extracellular] + pmet_HMR_2098 [peroxisome] -> 4-hydroxy-17beta-estradiol-2-S-glutathione [peroxisome]
   Genes: GSTA1

1418. (No20)
   2.0276e-07 prot_P09210 [extracellular] + pmet_HMR_2098 [peroxisome] -> 4-hydroxy-17beta-estradiol-2-S-glutathione [peroxisome]
   Genes: GSTA2

1419. (No21)
   2.0276e-07 prot_P30711 [extracellular] + pmet_HMR_2098 [peroxisome] -> 4-hydroxy-17beta-estradiol-2-S-glutathione [peroxisome]
   Genes: GSTT1

1420. (No2)
   2.8935e-08 prot_Q9H4Y5 [extracellular] + pmet_HMR_2075 [peroxisome] -> estrone-2,3-quinone [peroxisome] + GSH [peroxisome]
   Genes: GSTO2

1421. (No3)
   2.8935e-08 prot_P09211 [extracellular] + pmet_HMR_2075 [peroxisome] -> estrone-2,3-quinone [peroxisome] + GSH [peroxisome]
   Genes: GSTP1

1422. (No4)
   2.8935e-08 prot_Q99735 [extracellular] + pmet_HMR_2075 [peroxisome] -> estrone-2,3-quinone [peroxisome] + GSH [peroxisome]
   Genes: MGST2

1423. (No5)
   2.8935e-08 prot_O43708 [extracellular] + pmet_HMR_2075 [peroxisome] -> estrone-2,3-quinone [peroxisome] + GSH [peroxisome]
   Genes: GSTZ1

1424. (No6)
   2.8935e-08 prot_P0CG30 [extracellular] + pmet_HMR_2075 [peroxisome] -> estrone-2,3-quinone [peroxisome] + GSH [peroxisome]
   Genes: GSTT2B

1425. (No7)
   2.8935e-08 prot_P09488 [extracellular] + pmet_HMR_2075 [peroxisome] -> estrone-2,3-quinone [peroxisome] + GSH [peroxisome]
   Genes: GSTM1

1426. (No8)
   2.8935e-08 prot_P46439 [extracellular] + pmet_HMR_2075 [peroxisome] -> estrone-2,3-quinone [peroxisome] + GSH [peroxisome]
   Genes: GSTM5

1427. (No9)
   2.8935e-08 prot_P21266 [extracellular] + pmet_HMR_2075 [peroxisome] -> estrone-2,3-quinone [peroxisome] + GSH [peroxisome]
   Genes: GSTM3

1428. (No10)
   2.8935e-08 prot_O14880 [extracellular] + pmet_HMR_2075 [peroxisome] -> estrone-2,3-quinone [peroxisome] + GSH [peroxisome]
   Genes: MGST3

1429. (No11)
   2.8935e-08 prot_P78417 [extracellular] + pmet_HMR_2075 [peroxisome] -> estrone-2,3-quinone [peroxisome] + GSH [peroxisome]
   Genes: GSTO1

1430. (No12)
   2.8935e-08 prot_O60760 [extracellular] + pmet_HMR_2075 [peroxisome] -> estrone-2,3-quinone [peroxisome] + GSH [peroxisome]
   Genes: HPGDS

1431. (No13)
   2.8935e-08 prot_Q03013 [extracellular] + pmet_HMR_2075 [peroxisome] -> estrone-2,3-quinone [peroxisome] + GSH [peroxisome]
   Genes: GSTM4

1432. (No14)
   2.8935e-08 prot_O15217 [extracellular] + pmet_HMR_2075 [peroxisome] -> estrone-2,3-quinone [peroxisome] + GSH [peroxisome]
   Genes: GSTA4

1433. (No15)
   2.8935e-08 prot_Q16772 [extracellular] + pmet_HMR_2075 [peroxisome] -> estrone-2,3-quinone [peroxisome] + GSH [peroxisome]
   Genes: GSTA3

1434. (No16)
   2.8935e-08 prot_Q7RTV2 [extracellular] + pmet_HMR_2075 [peroxisome] -> estrone-2,3-quinone [peroxisome] + GSH [peroxisome]
   Genes: GSTA5

1435. (No17)
   2.8935e-08 prot_Q9Y2Q3 [extracellular] + pmet_HMR_2075 [peroxisome] -> estrone-2,3-quinone [peroxisome] + GSH [peroxisome]
   Genes: GSTK1

1436. (No18)
   2.8935e-08 prot_P28161 [extracellular] + pmet_HMR_2075 [peroxisome] -> estrone-2,3-quinone [peroxisome] + GSH [peroxisome]
   Genes: GSTM2

1437. (No19)
   2.8935e-08 prot_P08263 [extracellular] + pmet_HMR_2075 [peroxisome] -> estrone-2,3-quinone [peroxisome] + GSH [peroxisome]
   Genes: GSTA1

1438. (No20)
   2.8935e-08 prot_P09210 [extracellular] + pmet_HMR_2075 [peroxisome] -> estrone-2,3-quinone [peroxisome] + GSH [peroxisome]
   Genes: GSTA2

1439. (No21)
   2.8935e-08 prot_P30711 [extracellular] + pmet_HMR_2075 [peroxisome] -> estrone-2,3-quinone [peroxisome] + GSH [peroxisome]
   Genes: GSTT1

1440. (reversible) (No2)
   2.0276e-07 prot_Q9H4Y5 [extracellular] + pmet_HMR_2075_REV [peroxisome] -> 2-hydroxyestrone-4-S-glutathione [peroxisome]
   Genes: GSTO2

1441. (reversible) (No3)
   2.0276e-07 prot_P09211 [extracellular] + pmet_HMR_2075_REV [peroxisome] -> 2-hydroxyestrone-4-S-glutathione [peroxisome]
   Genes: GSTP1

1442. (reversible) (No4)
   2.0276e-07 prot_Q99735 [extracellular] + pmet_HMR_2075_REV [peroxisome] -> 2-hydroxyestrone-4-S-glutathione [peroxisome]
   Genes: MGST2

1443. (reversible) (No5)
   2.0276e-07 prot_O43708 [extracellular] + pmet_HMR_2075_REV [peroxisome] -> 2-hydroxyestrone-4-S-glutathione [peroxisome]
   Genes: GSTZ1

1444. (reversible) (No6)
   2.0276e-07 prot_P0CG30 [extracellular] + pmet_HMR_2075_REV [peroxisome] -> 2-hydroxyestrone-4-S-glutathione [peroxisome]
   Genes: GSTT2B

1445. (reversible) (No7)
   2.0276e-07 prot_P09488 [extracellular] + pmet_HMR_2075_REV [peroxisome] -> 2-hydroxyestrone-4-S-glutathione [peroxisome]
   Genes: GSTM1

1446. (reversible) (No8)
   2.0276e-07 prot_P46439 [extracellular] + pmet_HMR_2075_REV [peroxisome] -> 2-hydroxyestrone-4-S-glutathione [peroxisome]
   Genes: GSTM5

1447. (reversible) (No9)
   2.0276e-07 prot_P21266 [extracellular] + pmet_HMR_2075_REV [peroxisome] -> 2-hydroxyestrone-4-S-glutathione [peroxisome]
   Genes: GSTM3

1448. (reversible) (No10)
   2.0276e-07 prot_O14880 [extracellular] + pmet_HMR_2075_REV [peroxisome] -> 2-hydroxyestrone-4-S-glutathione [peroxisome]
   Genes: MGST3

1449. (reversible) (No11)
   2.0276e-07 prot_P78417 [extracellular] + pmet_HMR_2075_REV [peroxisome] -> 2-hydroxyestrone-4-S-glutathione [peroxisome]
   Genes: GSTO1

1450. (reversible) (No12)
   2.0276e-07 prot_O60760 [extracellular] + pmet_HMR_2075_REV [peroxisome] -> 2-hydroxyestrone-4-S-glutathione [peroxisome]
   Genes: HPGDS

1451. (reversible) (No13)
   2.0276e-07 prot_Q03013 [extracellular] + pmet_HMR_2075_REV [peroxisome] -> 2-hydroxyestrone-4-S-glutathione [peroxisome]
   Genes: GSTM4

1452. (reversible) (No14)
   2.0276e-07 prot_O15217 [extracellular] + pmet_HMR_2075_REV [peroxisome] -> 2-hydroxyestrone-4-S-glutathione [peroxisome]
   Genes: GSTA4

1453. (reversible) (No15)
   2.0276e-07 prot_Q16772 [extracellular] + pmet_HMR_2075_REV [peroxisome] -> 2-hydroxyestrone-4-S-glutathione [peroxisome]
   Genes: GSTA3

1454. (reversible) (No16)
   2.0276e-07 prot_Q7RTV2 [extracellular] + pmet_HMR_2075_REV [peroxisome] -> 2-hydroxyestrone-4-S-glutathione [peroxisome]
   Genes: GSTA5

1455. (reversible) (No17)
   2.0276e-07 prot_Q9Y2Q3 [extracellular] + pmet_HMR_2075_REV [peroxisome] -> 2-hydroxyestrone-4-S-glutathione [peroxisome]
   Genes: GSTK1

1456. (reversible) (No18)
   2.0276e-07 prot_P28161 [extracellular] + pmet_HMR_2075_REV [peroxisome] -> 2-hydroxyestrone-4-S-glutathione [peroxisome]
   Genes: GSTM2

1457. (reversible) (No19)
   2.0276e-07 prot_P08263 [extracellular] + pmet_HMR_2075_REV [peroxisome] -> 2-hydroxyestrone-4-S-glutathione [peroxisome]
   Genes: GSTA1

1458. (reversible) (No20)
   2.0276e-07 prot_P09210 [extracellular] + pmet_HMR_2075_REV [peroxisome] -> 2-hydroxyestrone-4-S-glutathione [peroxisome]
   Genes: GSTA2

1459. (reversible) (No21)
   2.0276e-07 prot_P30711 [extracellular] + pmet_HMR_2075_REV [peroxisome] -> 2-hydroxyestrone-4-S-glutathione [peroxisome]
   Genes: GSTT1

1460. (No2)
   2.8935e-08 prot_Q9H4Y5 [extracellular] + pmet_HMR_2071 [peroxisome] -> estrone-2,3-quinone [peroxisome] + GSH [peroxisome]
   Genes: GSTO2

1461. (No3)
   2.8935e-08 prot_P09211 [extracellular] + pmet_HMR_2071 [peroxisome] -> estrone-2,3-quinone [peroxisome] + GSH [peroxisome]
   Genes: GSTP1

1462. (No4)
   2.8935e-08 prot_Q99735 [extracellular] + pmet_HMR_2071 [peroxisome] -> estrone-2,3-quinone [peroxisome] + GSH [peroxisome]
   Genes: MGST2

1463. (No5)
   2.8935e-08 prot_O43708 [extracellular] + pmet_HMR_2071 [peroxisome] -> estrone-2,3-quinone [peroxisome] + GSH [peroxisome]
   Genes: GSTZ1

1464. (No6)
   2.8935e-08 prot_P0CG30 [extracellular] + pmet_HMR_2071 [peroxisome] -> estrone-2,3-quinone [peroxisome] + GSH [peroxisome]
   Genes: GSTT2B

1465. (No7)
   2.8935e-08 prot_P09488 [extracellular] + pmet_HMR_2071 [peroxisome] -> estrone-2,3-quinone [peroxisome] + GSH [peroxisome]
   Genes: GSTM1

1466. (No8)
   2.8935e-08 prot_P46439 [extracellular] + pmet_HMR_2071 [peroxisome] -> estrone-2,3-quinone [peroxisome] + GSH [peroxisome]
   Genes: GSTM5

1467. (No9)
   2.8935e-08 prot_P21266 [extracellular] + pmet_HMR_2071 [peroxisome] -> estrone-2,3-quinone [peroxisome] + GSH [peroxisome]
   Genes: GSTM3

1468. (No10)
   2.8935e-08 prot_O14880 [extracellular] + pmet_HMR_2071 [peroxisome] -> estrone-2,3-quinone [peroxisome] + GSH [peroxisome]
   Genes: MGST3

1469. (No11)
   2.8935e-08 prot_P78417 [extracellular] + pmet_HMR_2071 [peroxisome] -> estrone-2,3-quinone [peroxisome] + GSH [peroxisome]
   Genes: GSTO1

1470. (No12)
   2.8935e-08 prot_O60760 [extracellular] + pmet_HMR_2071 [peroxisome] -> estrone-2,3-quinone [peroxisome] + GSH [peroxisome]
   Genes: HPGDS

1471. (No13)
   2.8935e-08 prot_Q03013 [extracellular] + pmet_HMR_2071 [peroxisome] -> estrone-2,3-quinone [peroxisome] + GSH [peroxisome]
   Genes: GSTM4

1472. (No14)
   2.8935e-08 prot_O15217 [extracellular] + pmet_HMR_2071 [peroxisome] -> estrone-2,3-quinone [peroxisome] + GSH [peroxisome]
   Genes: GSTA4

1473. (No15)
   2.8935e-08 prot_Q16772 [extracellular] + pmet_HMR_2071 [peroxisome] -> estrone-2,3-quinone [peroxisome] + GSH [peroxisome]
   Genes: GSTA3

1474. (No16)
   2.8935e-08 prot_Q7RTV2 [extracellular] + pmet_HMR_2071 [peroxisome] -> estrone-2,3-quinone [peroxisome] + GSH [peroxisome]
   Genes: GSTA5

1475. (No17)
   2.8935e-08 prot_Q9Y2Q3 [extracellular] + pmet_HMR_2071 [peroxisome] -> estrone-2,3-quinone [peroxisome] + GSH [peroxisome]
   Genes: GSTK1

1476. (No18)
   2.8935e-08 prot_P28161 [extracellular] + pmet_HMR_2071 [peroxisome] -> estrone-2,3-quinone [peroxisome] + GSH [peroxisome]
   Genes: GSTM2

1477. (No19)
   2.8935e-08 prot_P08263 [extracellular] + pmet_HMR_2071 [peroxisome] -> estrone-2,3-quinone [peroxisome] + GSH [peroxisome]
   Genes: GSTA1

1478. (No20)
   2.8935e-08 prot_P09210 [extracellular] + pmet_HMR_2071 [peroxisome] -> estrone-2,3-quinone [peroxisome] + GSH [peroxisome]
   Genes: GSTA2

1479. (No21)
   2.8935e-08 prot_P30711 [extracellular] + pmet_HMR_2071 [peroxisome] -> estrone-2,3-quinone [peroxisome] + GSH [peroxisome]
   Genes: GSTT1

1480. (arm)
   17beta-estradiol-3,4-semiquinone + 2 H2O -> pmet_HMR_2089  (lysosome)
   Genes: MPO or TPO or PRDX6 or EPX or LPO or ENSG00000277603

1481. (No1)
   8.6806e-07 prot_P05164 [extracellular] + pmet_HMR_2089 [lysosome] -> 4-hydroxy-17beta-estradiol [lysosome] + H2O2 [lysosome]
   Genes: MPO

1482. (reversible) (arm)
   4-hydroxy-17beta-estradiol + H2O2 -> pmet_HMR_2089_REV  (lysosome)
   Genes: MPO or TPO or PRDX6 or EPX or LPO or ENSG00000277603

1483. (reversible) (No1)
   8.6806e-07 prot_P05164 [extracellular] + pmet_HMR_2089_REV [lysosome] -> 17beta-estradiol-3,4-semiquinone [lysosome] + 2 H2O [lysosome]
   Genes: MPO

1484. (reversible) (No2)
   8.0283e-06 prot_P07202 [extracellular] + pmet_HMR_2089_REV [lysosome] -> 17beta-estradiol-3,4-semiquinone [lysosome] + 2 H2O [lysosome]
   Genes: TPO

1485. (reversible) (No3)
   2.9026e-07 prot_P30041 [extracellular] + pmet_HMR_2089_REV [lysosome] -> 17beta-estradiol-3,4-semiquinone [lysosome] + 2 H2O [lysosome]
   Genes: PRDX6

1486. (reversible) (No4)
   4.5314e-05 prot_P11678 [extracellular] + pmet_HMR_2089_REV [lysosome] -> 17beta-estradiol-3,4-semiquinone [lysosome] + 2 H2O [lysosome]
   Genes: EPX

1487. (reversible) (No5)
   4.5314e-05 prot_P22079 [extracellular] + pmet_HMR_2089_REV [lysosome] -> 17beta-estradiol-3,4-semiquinone [lysosome] + 2 H2O [lysosome]
   Genes: LPO

1488. (No2)
   8.0283e-06 prot_P07202 [extracellular] + pmet_HMR_2089 [lysosome] -> 4-hydroxy-17beta-estradiol [lysosome] + H2O2 [lysosome]
   Genes: TPO

1489. (No3)
   1.3275e-08 prot_P30041 [extracellular] + pmet_HMR_2089 [lysosome] -> 4-hydroxy-17beta-estradiol [lysosome] + H2O2 [lysosome]
   Genes: PRDX6

1490. (No4)
   2.0425e-05 prot_P11678 [extracellular] + pmet_HMR_2089 [lysosome] -> 4-hydroxy-17beta-estradiol [lysosome] + H2O2 [lysosome]
   Genes: EPX

1491. (No5)
   2.0425e-05 prot_P22079 [extracellular] + pmet_HMR_2089 [lysosome] -> 4-hydroxy-17beta-estradiol [lysosome] + H2O2 [lysosome]
   Genes: LPO

1492. (arm)
   17beta-estradiol-2,3-semiquinone + 2 H+ + H2O -> pmet_HMR_2100  (lysosome)
   Genes: MPO or TPO or PRDX6 or EPX or LPO or ENSG00000277603

1493. (No1)
   8.6806e-07 prot_P05164 [extracellular] + pmet_HMR_2100 [lysosome] -> 2-hydroxyestradiol-17beta [lysosome] + H2O2 [lysosome]
   Genes: MPO

1494. (reversible) (arm)
   2-hydroxyestradiol-17beta + H2O2 -> pmet_HMR_2100_REV  (lysosome)
   Genes: MPO or TPO or PRDX6 or EPX or LPO or ENSG00000277603

1495. (reversible) (No1)
   8.6806e-07 prot_P05164 [extracellular] + pmet_HMR_2100_REV [lysosome] -> 17beta-estradiol-2,3-semiquinone [lysosome] + 2 H+ [lysosome] + H2O [lysosome]
   Genes: MPO

1496. (reversible) (No2)
   8.0283e-06 prot_P07202 [extracellular] + pmet_HMR_2100_REV [lysosome] -> 17beta-estradiol-2,3-semiquinone [lysosome] + 2 H+ [lysosome] + H2O [lysosome]
   Genes: TPO

1497. (reversible) (No3)
   2.9026e-07 prot_P30041 [extracellular] + pmet_HMR_2100_REV [lysosome] -> 17beta-estradiol-2,3-semiquinone [lysosome] + 2 H+ [lysosome] + H2O [lysosome]
   Genes: PRDX6

1498. (reversible) (No4)
   4.5314e-05 prot_P11678 [extracellular] + pmet_HMR_2100_REV [lysosome] -> 17beta-estradiol-2,3-semiquinone [lysosome] + 2 H+ [lysosome] + H2O [lysosome]
   Genes: EPX

1499. (reversible) (No5)
   4.5314e-05 prot_P22079 [extracellular] + pmet_HMR_2100_REV [lysosome] -> 17beta-estradiol-2,3-semiquinone [lysosome] + 2 H+ [lysosome] + H2O [lysosome]
   Genes: LPO

1500. (No2)
   8.0283e-06 prot_P07202 [extracellular] + pmet_HMR_2100 [lysosome] -> 2-hydroxyestradiol-17beta [lysosome] + H2O2 [lysosome]
   Genes: TPO

1501. (No3)
   1.3275e-08 prot_P30041 [extracellular] + pmet_HMR_2100 [lysosome] -> 2-hydroxyestradiol-17beta [lysosome] + H2O2 [lysosome]
   Genes: PRDX6

1502. (No4)
   2.0425e-05 prot_P11678 [extracellular] + pmet_HMR_2100 [lysosome] -> 2-hydroxyestradiol-17beta [lysosome] + H2O2 [lysosome]
   Genes: EPX

1503. (No5)
   2.0425e-05 prot_P22079 [extracellular] + pmet_HMR_2100 [lysosome] -> 2-hydroxyestradiol-17beta [lysosome] + H2O2 [lysosome]
   Genes: LPO